A KEGG organism pathway
Organism: Pseudoalteromonas carrageenovora (Prokaryotes > Bacteria > other Gammaproteobacteria > Pseudoalteromonas)
Projected from a reference pathway through KEGG orthologs, so not all of it need apply to this organism.

Reaction sequence 1:
1. Pyruvate => (S)-2-Acetolactate. (S)-2-Acetolactate + CO2 <=> 2 Pyruvate (R00226, EC 2.2.1.6). Catalysed by acetolactate synthase I/II/III large subunit: PC2016_0289, PC2016_3280; acetolactate synthase I/III small subunit: PC2016_3281; acetolactate synthase II small subunit: PC2016_0290.
2. (S)-2-Acetolactate <=> 3-Hydroxy-3-methyl-2-oxobutanoic acid (R05071, EC 1.1.1.86). Catalysed by ketol-acid reductoisomerase: PC2016_2234.
3. 3-Hydroxy-3-methyl-2-oxobutanoic acid => (R)-2,3-Dihydroxy-3-methylbutanoate. (R)-2,3-Dihydroxy-3-methylbutanoate + NADP+ <=> 3-Hydroxy-3-methyl-2-oxobutanoic acid + NADPH + H+ (R04440, EC 1.1.1.86). Catalysed by ketol-acid reductoisomerase: PC2016_2234.
- Alternative to steps 2-3: (S)-2-Acetolactate => (R)-2,3-Dihydroxy-3-methylbutanoate. (R)-2,3-Dihydroxy-3-methylbutanoate + NADP+ <=> (S)-2-Acetolactate + NADPH + H+ (R04439, EC 1.1.1.86). Catalysed by ketol-acid reductoisomerase: PC2016_2234.
4. (R)-2,3-Dihydroxy-3-methylbutanoate => 3-Methyl-2-oxobutanoic acid. (R)-2,3-Dihydroxy-3-methylbutanoate <=> 3-Methyl-2-oxobutanoic acid + H2O (R04441, EC 4.2.1.9). Catalysed by dihydroxy-acid dehydratase: PC2016_0291.
5. 3-Methyl-2-oxobutanoic acid <=> L-Valine. L-Valine + 2-Oxoglutarate <=> 3-Methyl-2-oxobutanoic acid + L-Glutamate (R01214, EC 2.6.1.42). Catalysed by branched-chain amino acid aminotransferase: PC2016_1314.
6. New starting compound: 2-Oxobutanoate => (S)-2-Aceto-2-hydroxybutanoate. Pyruvate + 2-Oxobutanoate <=> (S)-2-Aceto-2-hydroxybutanoate + CO2 (R08648, EC 2.2.1.6). Catalysed by acetolactate synthase I/II/III large subunit: PC2016_0289, PC2016_3280; acetolactate synthase I/III small subunit: PC2016_3281; acetolactate synthase II small subunit: PC2016_0290.
7. (S)-2-Aceto-2-hydroxybutanoate <=> (R)-3-Hydroxy-3-methyl-2-oxopentanoate (R05069, EC 1.1.1.86). Catalysed by ketol-acid reductoisomerase: PC2016_2234.
8. (R)-3-Hydroxy-3-methyl-2-oxopentanoate => (R)-2,3-Dihydroxy-3-methylpentanoate. (R)-2,3-Dihydroxy-3-methylpentanoate + NADP+ <=> (R)-3-Hydroxy-3-methyl-2-oxopentanoate + NADPH + H+ (R05068, EC 1.1.1.86). Catalysed by ketol-acid reductoisomerase: PC2016_2234.
9. (R)-2,3-Dihydroxy-3-methylpentanoate => (S)-3-Methyl-2-oxopentanoic acid. (R)-2,3-Dihydroxy-3-methylpentanoate <=> (S)-3-Methyl-2-oxopentanoic acid + H2O (R05070, EC 4.2.1.9). Catalysed by dihydroxy-acid dehydratase: PC2016_0291.
10. (S)-3-Methyl-2-oxopentanoic acid <=> L-Isoleucine. L-Isoleucine + 2-Oxoglutarate <=> (S)-3-Methyl-2-oxopentanoic acid + L-Glutamate (R02199, EC 2.6.1.42). Catalysed by branched-chain amino acid aminotransferase: PC2016_1314.

Reaction sequence 2:
1. L-Aspartate => 4-Phospho-L-aspartate. ATP + L-Aspartate <=> ADP + 4-Phospho-L-aspartate (R00480, EC 2.7.2.4). Catalysed by aspartate kinase: PC2016_1272, PC2016_2644; bifunctional aspartokinase / homoserine dehydrogenase 1: PC2016_2545; bifunctional aspartokinase / homoserine dehydrogenase 2: PC2016_0338.
2. 4-Phospho-L-aspartate => L-Aspartate 4-semialdehyde. L-Aspartate 4-semialdehyde + Orthophosphate + NADP+ <=> 4-Phospho-L-aspartate + NADPH + H+ (R02291, EC 1.2.1.11). Catalysed by aspartate-semialdehyde dehydrogenase: PC2016_2202, PC2016_3211.
3. L-Aspartate 4-semialdehyde => (2S,4S)-4-Hydroxy-2,3,4,5-tetrahydrodipicolinate. L-Aspartate 4-semialdehyde + Pyruvate <=> (2S,4S)-4-Hydroxy-2,3,4,5-tetrahydrodipicolinate + H2O (R10147, EC 4.3.3.7). Catalysed by 4-hydroxy-tetrahydrodipicolinate synthase: PC2016_2976, PC2016_3343.
4. (2S,4S)-4-Hydroxy-2,3,4,5-tetrahydrodipicolinate => 2,3,4,5-Tetrahydrodipicolinate. 2,3,4,5-Tetrahydrodipicolinate + NAD+ + H2O <=> (2S,4S)-4-Hydroxy-2,3,4,5-tetrahydrodipicolinate + NADH + H+ (R04198, EC 1.17.1.8). Catalysed by 4-hydroxy-tetrahydrodipicolinate reductase: PC2016_1247. Alternatively: 2,3,4,5-Tetrahydrodipicolinate + NADP+ + H2O <=> (2S,4S)-4-Hydroxy-2,3,4,5-tetrahydrodipicolinate + NADPH + H+ (R04199, EC 1.17.1.8). Catalysed by 4-hydroxy-tetrahydrodipicolinate reductase: PC2016_1247.
5. 2,3,4,5-Tetrahydrodipicolinate => N-Succinyl-2-L-amino-6-oxoheptanedioate. Succinyl-CoA + 2,3,4,5-Tetrahydrodipicolinate + H2O <=> CoA + N-Succinyl-2-L-amino-6-oxoheptanedioate (R04365, EC 2.3.1.117). Catalysed by 2,3,4,5-tetrahydropyridine-2,6-dicarboxylate N-succinyltransferase: PC2016_2159, PC2016_2977.
6. N-Succinyl-2-L-amino-6-oxoheptanedioate => N-Succinyl-LL-2,6-diaminoheptanedioate. N-Succinyl-LL-2,6-diaminoheptanedioate + 2-Oxoglutarate <=> N-Succinyl-2-L-amino-6-oxoheptanedioate + L-Glutamate (R04475, EC 2.6.1.17). Catalysed by acetylornithine/N-succinyldiaminopimelate aminotransferase: PC2016_2945, PC2016_3323.
7. N-Succinyl-LL-2,6-diaminoheptanedioate => LL-2,6-Diaminoheptanedioate. N-Succinyl-LL-2,6-diaminoheptanedioate + H2O <=> Succinate + LL-2,6-Diaminoheptanedioate (R02734, EC 3.5.1.18). Catalysed by succinyl-diaminopimelate desuccinylase: PC2016_1377, PC2016_2323.
8. LL-2,6-Diaminoheptanedioate <=> meso-2,6-Diaminoheptanedioate (R02735, EC 5.1.1.7). Catalysed by diaminopimelate epimerase: PC2016_3071.
9. meso-2,6-Diaminoheptanedioate => L-Lysine. meso-2,6-Diaminoheptanedioate <=> L-Lysine + CO2 (R00451, EC 4.1.1.20). Catalysed by diaminopimelate decarboxylase: PC2016_2978, PC2016_3070.

Reaction sequence 3 (genes listed for only part of it):
1. L-Aspartate => 4-Phospho-L-aspartate. Reaction R00480 (PC2016_1272, PC2016_2644, PC2016_2545, PC2016_0338), as in step 1 of reaction sequence 2.
2. 4-Phospho-L-aspartate => L-Aspartate 4-semialdehyde. Reaction R02291 (PC2016_2202, PC2016_3211), as in step 2 of reaction sequence 2.
3. L-Aspartate 4-semialdehyde => L-Homoserine. L-Homoserine + NAD+ <=> L-Aspartate 4-semialdehyde + NADH + H+ (R01773, EC 1.1.1.3). Catalysed by bifunctional aspartokinase / homoserine dehydrogenase 1: PC2016_2545; bifunctional aspartokinase / homoserine dehydrogenase 2: PC2016_0338. Alternatively: L-Homoserine + NADP+ <=> L-Aspartate 4-semialdehyde + NADPH + H+ (R01775, EC 1.1.1.3). Catalysed by bifunctional aspartokinase / homoserine dehydrogenase 1: PC2016_2545; bifunctional aspartokinase / homoserine dehydrogenase 2: PC2016_0338.
4. L-Homoserine => O-Succinyl-L-homoserine. Succinyl-CoA + L-Homoserine <=> CoA + O-Succinyl-L-homoserine (R01777, EC 2.3.1.46). Catalysed by homoserine O-succinyltransferase/O-acetyltransferase: PC2016_0886.
5. O-Succinyl-L-homoserine => L-Cystathionine. O-Succinyl-L-homoserine + L-Cysteine <=> L-Cystathionine + Succinate (R03260, EC 2.5.1.48). Catalysed by cystathionine gamma-synthase: PC2016_0337.
6. From the product of step 3: L-Homoserine => O-Phospho-L-homoserine. ATP + L-Homoserine <=> ADP + O-Phospho-L-homoserine (R01771, EC 2.7.1.39). Catalysed by homoserine kinase: PC2016_2544.
7. O-Phospho-L-homoserine => L-Cystathionine. Reaction R13363. No gene is listed for this step.
8. L-Cystathionine => L-Homocysteine. L-Cystathionine + H2O <=> L-Homocysteine + Ammonia + Pyruvate (R01286, EC 4.4.1.13). Catalysed by cysteine-S-conjugate beta-lyase: PC2016_1998.
9. L-Homocysteine => L-Methionine. 5-Methyltetrahydrofolate + L-Homocysteine <=> Tetrahydrofolate + L-Methionine (R00946, EC 2.1.1.13). Catalysed by 5-methyltetrahydrofolate--homocysteine methyltransferase: PC2016_0887, PC2016_0888. Alternatively: 5-Methyltetrahydropteroyltri-L-glutamate + L-Homocysteine <=> Tetrahydropteroyltri-L-glutamate + L-Methionine (R04405, EC 2.1.1.14). Catalysed by 5-methyltetrahydropteroyltriglutamate--homocysteine methyltransferase: PC2016_1537.

Reaction sequence 4:
1. 5-Phospho-alpha-D-ribose 1-diphosphate => 1-(5-Phospho-D-ribosyl)-ATP. 1-(5-Phospho-D-ribosyl)-ATP + Diphosphate <=> ATP + 5-Phospho-alpha-D-ribose 1-diphosphate (R01071, EC 2.4.2.17). Catalysed by ATP phosphoribosyltransferase: PC2016_3249.
2. 1-(5-Phospho-D-ribosyl)-ATP => Phosphoribosyl-AMP. 1-(5-Phospho-D-ribosyl)-ATP + H2O <=> Phosphoribosyl-AMP + Diphosphate (R04035, EC 3.6.1.31). Catalysed by phosphoribosyl-AMP cyclohydrolase / phosphoribosyl-ATP pyrophosphohydrolase: PC2016_3256.
3. Phosphoribosyl-AMP => 5-(5-Phospho-D-ribosylaminoformimino)-1-(5-phosphoribosyl)-imidazole-4-carboxamide. Phosphoribosyl-AMP + H2O <=> 5-(5-Phospho-D-ribosylaminoformimino)-1-(5-phosphoribosyl)-imidazole-4-carboxamide (R04037, EC 3.5.4.19). Catalysed by phosphoribosyl-AMP cyclohydrolase / phosphoribosyl-ATP pyrophosphohydrolase: PC2016_3256.
4. 5-(5-Phospho-D-ribosylaminoformimino)-1-(5-phosphoribosyl)-imidazole-4-carboxamide <=> N-(5'-Phospho-D-1'-ribulosylformimino)-5-amino-1-(5''-phospho-D-ribosyl)-4-imidazolecarboxamide (R04640, EC 5.3.1.16). Catalysed by phosphoribosylformimino-5-aminoimidazole carboxamide ribotide isomerase: PC2016_3254.
5. N-(5'-Phospho-D-1'-ribulosylformimino)-5-amino-1-(5''-phospho-D-ribosyl)-4-imidazolecarboxamide => D-erythro-1-(Imidazol-4-yl)glycerol 3-phosphate. N-(5'-Phospho-D-1'-ribulosylformimino)-5-amino-1-(5''-phospho-D-ribosyl)-4-imidazolecarboxamide + L-Glutamine <=> D-erythro-1-(Imidazol-4-yl)glycerol 3-phosphate + 1-(5'-Phosphoribosyl)-5-amino-4-imidazolecarboxamide + L-Glutamate (R04558, EC 4.3.2.10). Catalysed by imidazole glycerol-phosphate synthase subunit HisF: PC2016_3255; imidazole glycerol-phosphate synthase subunit HisH: PC2016_3253.
6. D-erythro-1-(Imidazol-4-yl)glycerol 3-phosphate => 3-(Imidazol-4-yl)-2-oxopropyl phosphate. D-erythro-1-(Imidazol-4-yl)glycerol 3-phosphate <=> 3-(Imidazol-4-yl)-2-oxopropyl phosphate + H2O (R03457, EC 4.2.1.19). Catalysed by imidazoleglycerol-phosphate dehydratase / histidinol-phosphatase: PC2016_3252.
7. 3-(Imidazol-4-yl)-2-oxopropyl phosphate => L-Histidinol phosphate. L-Histidinol phosphate + 2-Oxoglutarate <=> 3-(Imidazol-4-yl)-2-oxopropyl phosphate + L-Glutamate (R03243, EC 2.6.1.9). Catalysed by histidinol-phosphate aminotransferase: PC2016_3251.
8. L-Histidinol phosphate => L-Histidinol. L-Histidinol phosphate + H2O <=> L-Histidinol + Orthophosphate (R03013, EC 3.1.3.15). Catalysed by imidazoleglycerol-phosphate dehydratase / histidinol-phosphatase: PC2016_3252.
9. L-Histidinol => L-Histidinal. L-Histidinol + NAD+ <=> L-Histidinal + NADH + H+ (R03012, EC 1.1.1.23). Catalysed by histidinol dehydrogenase: PC2016_3250.
10. L-Histidinal => L-Histidine. L-Histidinal + H2O + NAD+ <=> L-Histidine + NADH + H+ (R01163, EC 1.1.1.23). Catalysed by histidinol dehydrogenase: PC2016_3250.

Reaction sequence 5:
1. Phosphoenolpyruvate + D-Erythrose 4-phosphate => 2-Dehydro-3-deoxy-D-arabino-heptonate 7-phosphate. Phosphoenolpyruvate + D-Erythrose 4-phosphate + H2O <=> 2-Dehydro-3-deoxy-D-arabino-heptonate 7-phosphate + Orthophosphate (R01826, EC 2.5.1.54). Catalysed by 3-deoxy-7-phosphoheptulonate synthase: PC2016_3182.
2. 2-Dehydro-3-deoxy-D-arabino-heptonate 7-phosphate => 3-Dehydroquinate. 2-Dehydro-3-deoxy-D-arabino-heptonate 7-phosphate <=> 3-Dehydroquinate + Orthophosphate (R03083, EC 4.2.3.4). Catalysed by 3-dehydroquinate synthase: PC2016_0346.
3. 3-Dehydroquinate => 3-Dehydroshikimate. 3-Dehydroquinate <=> 3-Dehydroshikimate + H2O (R03084, EC 4.2.1.10). Catalysed by 3-dehydroquinate dehydratase II: PC2016_2909.
4. 3-Dehydroshikimate => Shikimate. Shikimate + NADP+ <=> 3-Dehydroshikimate + NADPH + H+ (R02413, EC 1.1.1.25). Catalysed by shikimate dehydrogenase: PC2016_0031.
5. Shikimate => Shikimate 3-phosphate. ATP + Shikimate <=> ADP + Shikimate 3-phosphate (R02412, EC 2.7.1.71). Catalysed by shikimate kinase: PC2016_0345.
6. Shikimate 3-phosphate => 5-O-(1-Carboxyvinyl)-3-phosphoshikimate. Phosphoenolpyruvate + Shikimate 3-phosphate <=> Orthophosphate + 5-O-(1-Carboxyvinyl)-3-phosphoshikimate (R03460, EC 2.5.1.19). Catalysed by 3-phosphoshikimate 1-carboxyvinyltransferase: PC2016_1488.
7. 5-O-(1-Carboxyvinyl)-3-phosphoshikimate => Chorismate. 5-O-(1-Carboxyvinyl)-3-phosphoshikimate <=> Chorismate + Orthophosphate (R01714, EC 4.2.3.5). Catalysed by chorismate synthase: PC2016_0990.

Reaction sequence 6:
1. Chorismate => Anthranilate. Chorismate + Ammonia <=> Anthranilate + Pyruvate + H2O (R00985, EC 4.1.3.27). Catalysed by anthranilate synthase component I: PC2016_1344; anthranilate synthase component II: PC2016_1343, PC2016_2947; anthranilate synthase/phosphoribosyltransferase: PC2016_1342. Alternatively: Chorismate + L-Glutamine <=> Anthranilate + Pyruvate + L-Glutamate (R00986, EC 4.1.3.27). Catalysed by anthranilate synthase component I: PC2016_1344; anthranilate synthase component II: PC2016_1343, PC2016_2947; anthranilate synthase/phosphoribosyltransferase: PC2016_1342.
2. Anthranilate => N-(5-Phospho-D-ribosyl)anthranilate. N-(5-Phospho-D-ribosyl)anthranilate + Diphosphate <=> Anthranilate + 5-Phospho-alpha-D-ribose 1-diphosphate (R01073, EC 2.4.2.18). Catalysed by anthranilate synthase/phosphoribosyltransferase: PC2016_1342.
3. N-(5-Phospho-D-ribosyl)anthranilate <=> 1-(2-Carboxyphenylamino)-1-deoxy-D-ribulose 5-phosphate (R03509, EC 5.3.1.24). Catalysed by indole-3-glycerol phosphate synthase / phosphoribosylanthranilate isomerase: PC2016_1341.
4. 1-(2-Carboxyphenylamino)-1-deoxy-D-ribulose 5-phosphate => Indoleglycerol phosphate. 1-(2-Carboxyphenylamino)-1-deoxy-D-ribulose 5-phosphate <=> Indoleglycerol phosphate + CO2 + H2O (R03508, EC 4.1.1.48). Catalysed by indole-3-glycerol phosphate synthase / phosphoribosylanthranilate isomerase: PC2016_1341.
5. Indoleglycerol phosphate => L-Tryptophan. L-Serine + Indoleglycerol phosphate <=> L-Tryptophan + D-Glyceraldehyde 3-phosphate + H2O (R02722, EC 4.2.1.20). Catalysed by tryptophan synthase alpha chain: PC2016_1339; tryptophan synthase beta chain: PC2016_1340.

Reaction sequence 7:
1. Glycerone phosphate <=> D-Glyceraldehyde 3-phosphate. D-Glyceraldehyde 3-phosphate <=> Glycerone phosphate (R01015, EC 5.3.1.1). Catalysed by triosephosphate isomerase (TIM): PC2016_2210.
2. D-Glyceraldehyde 3-phosphate <=> 3-Phospho-D-glyceroyl phosphate. D-Glyceraldehyde 3-phosphate + Orthophosphate + NAD+ <=> 3-Phospho-D-glyceroyl phosphate + NADH + H+ (R01061, EC 1.2.1.12). Catalysed by glyceraldehyde 3-phosphate dehydrogenase (phosphorylating): PC2016_1411, PC2016_1976.
3. 3-Phospho-D-glyceroyl phosphate <=> 3-Phospho-D-glycerate. ATP + 3-Phospho-D-glycerate <=> ADP + 3-Phospho-D-glyceroyl phosphate (R01512, EC 2.7.2.3). Catalysed by phosphoglycerate kinase: PC2016_0714.
4. 3-Phospho-D-glycerate <=> 2-Phospho-D-glycerate. 2-Phospho-D-glycerate <=> 3-Phospho-D-glycerate (R01518, EC 5.4.2.12). Catalysed by 2,3-bisphosphoglycerate-independent phosphoglycerate mutase: PC2016_2808.
5. 2-Phospho-D-glycerate <=> Phosphoenolpyruvate. 2-Phospho-D-glycerate <=> Phosphoenolpyruvate + H2O (R00658, EC 4.2.1.11). Catalysed by enolase 1/2/3: PC2016_2413.
6. Phosphoenolpyruvate => Pyruvate. ATP + Pyruvate <=> ADP + Phosphoenolpyruvate (R00200, EC 2.7.1.40). Catalysed by pyruvate kinase: PC2016_1462.

Reaction sequence 8:
1. L-Glutamate => N-Acetyl-L-glutamate. Acetyl-CoA + L-Glutamate <=> CoA + N-Acetyl-L-glutamate (R00259, EC 2.3.1.1). Catalysed by argininosuccinate lyase / amino-acid N-acetyltransferase: PC2016_2474.
2. N-Acetyl-L-glutamate => N-Acetyl-L-glutamate 5-phosphate. ATP + N-Acetyl-L-glutamate <=> ADP + N-Acetyl-L-glutamate 5-phosphate (R02649, EC 2.7.2.8). Catalysed by acetylglutamate kinase: PC2016_2477.
3. N-Acetyl-L-glutamate 5-phosphate => N-Acetyl-L-glutamate 5-semialdehyde. N-Acetyl-L-glutamate 5-semialdehyde + Orthophosphate + NADP+ <=> N-Acetyl-L-glutamate 5-phosphate + NADPH + H+ (R03443, EC 1.2.1.38). Catalysed by N-acetyl-gamma-glutamyl-phosphate reductase: PC2016_2478.
4. N-Acetyl-L-glutamate 5-semialdehyde => N-Acetylornithine. N-Acetylornithine + 2-Oxoglutarate <=> N-Acetyl-L-glutamate 5-semialdehyde + L-Glutamate (R02283, EC 2.6.1.11). Catalysed by acetylornithine/N-succinyldiaminopimelate aminotransferase: PC2016_2945, PC2016_3323.
5. N-Acetylornithine => L-Ornithine. N-Acetylornithine + H2O <=> Acetate + L-Ornithine (R00669, EC 3.5.1.16). Catalysed by acetylornithine deacetylase: PC2016_2479.

Reaction sequence 9:
1. D-Fructose 6-phosphate + D-Glyceraldehyde 3-phosphate <=> D-Erythrose 4-phosphate + D-Xylulose 5-phosphate (R01067, EC 2.2.1.1). Catalysed by transketolase: PC2016_0787.
2. D-Erythrose 4-phosphate + D-Fructose 6-phosphate <=> Sedoheptulose 7-phosphate + D-Glyceraldehyde 3-phosphate. Sedoheptulose 7-phosphate + D-Glyceraldehyde 3-phosphate <=> D-Erythrose 4-phosphate + D-Fructose 6-phosphate (R08575, EC 2.2.1.2). Catalysed by transaldolase: PC2016_2682.
3. Sedoheptulose 7-phosphate + D-Glyceraldehyde 3-phosphate <=> D-Ribose 5-phosphate + D-Xylulose 5-phosphate (R01641, EC 2.2.1.1). Catalysed by transketolase: PC2016_0787.
4. D-Xylulose 5-phosphate <=> D-Ribulose 5-phosphate. D-Ribulose 5-phosphate <=> D-Xylulose 5-phosphate (R01529, EC 5.1.3.1). Catalysed by ribulose-phosphate 3-epimerase: PC2016_0351.
5. D-Ribulose 5-phosphate <=> D-Ribose 5-phosphate. D-Ribose 5-phosphate <=> D-Ribulose 5-phosphate (R01056, EC 5.3.1.6). Catalysed by ribose 5-phosphate isomerase A: PC2016_0783.

Reaction sequence 10:
1. Oxaloacetate + Acetyl-CoA => Citrate. Citrate + CoA <=> Acetyl-CoA + H2O + Oxaloacetate (R00351, EC 2.3.3.1, 2.3.3.5). Catalysed by citrate synthase: PC2016_1725; 2-methylcitrate synthase: PC2016_1854.
2. Citrate => Isocitrate. Citrate <=> cis-Aconitate + H2O (R01325, EC 4.2.1.3). Catalysed by aconitate hydratase 2 / 2-methylisocitrate dehydratase: PC2016_2972; aconitate hydratase A / 2-methylisocitrate dehydratase: PC2016_3000. Then: Isocitrate <=> cis-Aconitate + H2O (R01900, EC 4.2.1.3). Catalysed by aconitate hydratase 2 / 2-methylisocitrate dehydratase: PC2016_2972; aconitate hydratase A / 2-methylisocitrate dehydratase: PC2016_3000. Alternatively: Citrate <=> Isocitrate (R01324, EC 4.2.1.3). Catalysed by aconitate hydratase 2 / 2-methylisocitrate dehydratase: PC2016_2972; aconitate hydratase A / 2-methylisocitrate dehydratase: PC2016_3000.
3. Isocitrate => 2-Oxoglutarate. Isocitrate + NADP+ <=> Oxalosuccinate + NADPH + H+ (R01899, EC 1.1.1.42). Catalysed by isocitrate dehydrogenase: PC2016_1352, PC2016_1806. Then: Oxalosuccinate <=> 2-Oxoglutarate + CO2 (R00268, EC 1.1.1.42). Catalysed by isocitrate dehydrogenase: PC2016_1352, PC2016_1806. Alternatively: Isocitrate + NADP+ <=> 2-Oxoglutarate + CO2 + NADPH + H+ (R00267, EC 1.1.1.42). Catalysed by isocitrate dehydrogenase: PC2016_1352, PC2016_1806. Alternatively: Isocitrate + NAD+ <=> 2-Oxoglutarate + CO2 + NADH + H+ (R00709, EC 1.1.1.41). Catalysed by isocitrate dehydrogenase (NAD+): PC2016_3278.

Reaction sequence 11:
1. 3-Phospho-D-glycerate <=> 3-Phosphonooxypyruvate. 3-Phospho-D-glycerate + NAD+ <=> 3-Phosphonooxypyruvate + NADH + H+ (R01513, EC 1.1.1.95). Catalysed by D-3-phosphoglycerate dehydrogenase / 2-oxoglutarate reductase: PC2016_0782.
2. 3-Phosphonooxypyruvate <=> O-Phospho-L-serine. O-Phospho-L-serine + 2-Oxoglutarate <=> 3-Phosphonooxypyruvate + L-Glutamate (R04173, EC 2.6.1.52). Catalysed by phosphoserine aminotransferase: PC2016_1487.
3. O-Phospho-L-serine => L-Serine. O-Phospho-L-serine + H2O <=> L-Serine + Orthophosphate (R00582, EC 3.1.3.3). Catalysed by phosphoserine phosphatase: PC2016_0778.

Reaction sequence 12:
1. L-Glutamate => L-Glutamyl 5-phosphate. ATP + L-Glutamate <=> ADP + L-Glutamyl 5-phosphate (R00239, EC 2.7.2.11). Catalysed by glutamate 5-kinase: PC2016_0750, PC2016_2895.
2. L-Glutamyl 5-phosphate => L-Glutamate 5-semialdehyde. L-Glutamate 5-semialdehyde + Orthophosphate + NADP+ <=> L-Glutamyl 5-phosphate + NADPH + H+ (R03313, EC 1.2.1.41). Catalysed by glutamate-5-semialdehyde dehydrogenase: PC2016_2894.
3. L-Glutamate 5-semialdehyde => (S)-1-Pyrroline-5-carboxylate. L-Glutamate 5-semialdehyde <=> (S)-1-Pyrroline-5-carboxylate + H2O (R03314). Non-enzymatic.
4. (S)-1-Pyrroline-5-carboxylate => L-Proline. L-Proline + NADP+ <=> (S)-1-Pyrroline-5-carboxylate + NADPH + H+ (R01251, EC 1.5.1.2). Catalysed by pyrroline-5-carboxylate reductase: PC2016_2727.

Reaction sequence 13:
1. Carbamoyl phosphate + L-Ornithine => L-Citrulline. Carbamoyl phosphate + L-Ornithine <=> Orthophosphate + L-Citrulline (R01398, EC 2.1.3.3). Catalysed by ornithine carbamoyltransferase: PC2016_2476.
2. L-Citrulline + L-Aspartate => N-(L-Arginino)succinate. ATP + L-Citrulline + L-Aspartate <=> AMP + Diphosphate + N-(L-Arginino)succinate (R01954, EC 6.3.4.5). Catalysed by argininosuccinate synthase: PC2016_2475.
3. N-(L-Arginino)succinate => L-Arginine + Fumarate. N-(L-Arginino)succinate <=> Fumarate + L-Arginine (R01086, EC 4.3.2.1). Catalysed by argininosuccinate lyase / amino-acid N-acetyltransferase: PC2016_2474.

Reaction sequence 14:
1. L-Serine => O-Acetyl-L-serine. L-Serine + Acetyl-CoA <=> O-Acetyl-L-serine + CoA (R00586, EC 2.3.1.30). Catalysed by serine O-acetyltransferase: PC2016_0764.
2. O-Acetyl-L-serine + Hydrogen sulfide => L-Cysteine. O-Acetyl-L-serine + Hydrogen sulfide <=> L-Cysteine + Acetate (R00897, EC 2.5.1.47). Catalysed by cysteine synthase: PC2016_1989.

Reaction sequence 15:
1. Chorismate <=> Prephenate (R01715, EC 5.4.99.5). Catalysed by chorismate mutase / prephenate dehydratase: PC2016_2283; chorismate mutase / prephenate dehydrogenase: PC2016_2284.
2. Prephenate => Phenylpyruvate. Prephenate <=> Phenylpyruvate + H2O + CO2 (R01373, EC 4.2.1.51). Catalysed by chorismate mutase / prephenate dehydratase: PC2016_2283.
3. Phenylpyruvate => L-Phenylalanine. L-Phenylalanine + 2-Oxoglutarate <=> Phenylpyruvate + L-Glutamate (R00694, EC 2.6.1.1, 2.6.1.9). Catalysed by aspartate aminotransferase: PC2016_2277; histidinol-phosphate aminotransferase: PC2016_3251.

Reaction sequence 16:
1. Chorismate => Prephenate. Reaction R01715 (PC2016_2283, PC2016_2284), as in step 1 of reaction sequence 15.
2. Prephenate => 3-(4-Hydroxyphenyl)pyruvate. Prephenate + NAD+ <=> 3-(4-Hydroxyphenyl)pyruvate + CO2 + NADH + H+ (R01728, EC 1.3.1.12). Catalysed by chorismate mutase / prephenate dehydrogenase: PC2016_2284.
3. 3-(4-Hydroxyphenyl)pyruvate => L-Tyrosine. L-Tyrosine + 2-Oxoglutarate <=> 3-(4-Hydroxyphenyl)pyruvate + L-Glutamate (R00734, EC 2.6.1.1, 2.6.1.9). Catalysed by aspartate aminotransferase: PC2016_2277; histidinol-phosphate aminotransferase: PC2016_3251.

Reaction sequence 17 (genes listed for only part of it):
1. Pyruvate => (R)-2-Methylmalate. Reaction R07399. No gene is listed for this step.
2. (R)-2-Methylmalate => 2-Methylmaleate. (R)-2-Methylmalate <=> 2-Methylmaleate + H2O (R03896, EC 4.2.1.35). Catalysed by 3-isopropylmalate/(R)-2-methylmalate dehydratase large subunit: PC2016_0132; 3-isopropylmalate/(R)-2-methylmalate dehydratase small subunit: PC2016_0133.
3. 2-Methylmaleate => D-erythro-3-Methylmalate. 2-Methylmaleate + H2O <=> D-erythro-3-Methylmalate (R03898, EC 4.2.1.35). Catalysed by 3-isopropylmalate/(R)-2-methylmalate dehydratase large subunit: PC2016_0132; 3-isopropylmalate/(R)-2-methylmalate dehydratase small subunit: PC2016_0133.
4. D-erythro-3-Methylmalate => 2-Oxobutanoate. 2-Oxobutanoate + CO2 + NADH + H+ <=> D-erythro-3-Methylmalate + NAD+ (R00994, EC 1.1.1.85). Catalysed by 3-isopropylmalate dehydrogenase: PC2016_0131.

Further reactions:
- N-Acetyl-L-citrulline => L-Citrulline. N-Acetyl-L-citrulline + H2O <=> Acetate + L-Citrulline (R09107, EC 3.5.1.16). Catalysed by acetylornithine deacetylase: PC2016_2479.
- L-Threonine => 2-Oxobutanoate. L-Threonine <=> 2-Oxobutanoate + Ammonia (R00996, EC 4.3.1.19). Catalysed by threonine dehydratase: PC2016_0292.
- L-Methionine => S-Adenosyl-L-methionine. Orthophosphate + Diphosphate + S-Adenosyl-L-methionine <=> ATP + L-Methionine + H2O (R00177, EC 2.5.1.6). Catalysed by S-adenosylmethionine synthetase: PC2016_0786.
- S-Adenosyl-L-homocysteine => S-Ribosyl-L-homocysteine. S-Adenosyl-L-homocysteine + H2O <=> S-Ribosyl-L-homocysteine + Adenine (R00194, EC 3.2.2.9). Catalysed by adenosylhomocysteine nucleosidase: PC2016_2631.
- O-Phospho-L-homoserine => L-Threonine. O-Phospho-L-homoserine + H2O <=> L-Threonine + Orthophosphate (R01466, EC 4.2.3.1). Catalysed by threonine synthase: PC2016_2543.
- D-Fructose 1,6-bisphosphate <=> D-Glyceraldehyde 3-phosphate. D-Fructose 1,6-bisphosphate <=> Glycerone phosphate + D-Glyceraldehyde 3-phosphate (R01068, EC 4.1.2.13). Catalysed by fructose-bisphosphate aldolase, class II: PC2016_0715, PC2016_1124.
- L-Arogenate => L-Phenylalanine. L-Arogenate <=> L-Phenylalanine + H2O + CO2 (R00691, EC 4.2.1.51). Catalysed by chorismate mutase / prephenate dehydratase: PC2016_2283.
- D-Ribose 5-phosphate => 5-Phospho-alpha-D-ribose 1-diphosphate. ATP + D-Ribose 5-phosphate <=> AMP + 5-Phospho-alpha-D-ribose 1-diphosphate (R01049, EC 2.7.6.1). Catalysed by ribose-phosphate pyrophosphokinase: PC2016_0655, PC2016_1072.
- 3-Methyl-2-oxobutanoic acid => alpha-Isopropylmalate. alpha-Isopropylmalate + CoA <=> Acetyl-CoA + 3-Methyl-2-oxobutanoic acid + H2O (R01213, EC 2.3.3.13). Catalysed by 2-isopropylmalate synthase: PC2016_0130.
- alpha-Isopropylmalate => (2R,3S)-3-Isopropylmalate. (2R,3S)-3-Isopropylmalate <=> alpha-Isopropylmalate (R10170, EC 4.2.1.33). Catalysed by 3-isopropylmalate/(R)-2-methylmalate dehydratase large subunit: PC2016_0132; 3-isopropylmalate/(R)-2-methylmalate dehydratase small subunit: PC2016_0133.
- (2R,3S)-3-Isopropylmalate => 4-Methyl-2-oxopentanoate. (2R,3S)-3-Isopropylmalate + NAD+ <=> 4-Methyl-2-oxopentanoate + CO2 + NADH + H+ (R10052, EC 1.1.1.85). Catalysed by 3-isopropylmalate dehydrogenase: PC2016_0131.
- L-Aspartate <=> Oxaloacetate. L-Aspartate + 2-Oxoglutarate <=> Oxaloacetate + L-Glutamate (R00355, EC 2.6.1.1). Catalysed by aspartate aminotransferase: PC2016_2277.
- L-Aspartate => L-Asparagine. ATP + L-Aspartate + Ammonia <=> AMP + Diphosphate + L-Asparagine (R00483, EC 6.3.1.1). Catalysed by aspartate--ammonia ligase: PC2016_0266.
- L-Aspartate => L-Asparagine. ATP + L-Aspartate + L-Glutamine + H2O <=> AMP + Diphosphate + L-Asparagine + L-Glutamate (R00578, EC 6.3.5.4). Catalysed by asparagine synthase (glutamine-hydrolysing): PC2016_1507.
- L-Glutamate => L-Glutamine. ATP + L-Glutamate + Ammonia <=> ADP + Orthophosphate + L-Glutamine (R00253, EC 6.3.1.2). Catalysed by glutamine synthetase: PC2016_2990.
- L-Glutamine => L-Glutamate. 2 L-Glutamate + NADP+ <=> L-Glutamine + 2-Oxoglutarate + NADPH + H+ (R00114, EC 1.4.1.13). Catalysed by glutamate synthase (NADPH) large chain: PC2016_1233; glutamate synthase (NADPH) small chain: PC2016_1234.
- L-Threonine <=> Glycine. L-Threonine <=> Glycine + Acetaldehyde (R00751, EC 4.1.2.48). Catalysed by threonine aldolase: PC2016_3457.
- Glycine <=> L-Serine. 5,10-Methylenetetrahydrofolate + Glycine + H2O <=> Tetrahydrofolate + L-Serine (R00945, EC 2.1.2.1). Catalysed by glycine hydroxymethyltransferase: PC2016_2542.
- L-Serine => Pyruvate. L-Serine <=> Pyruvate + Ammonia (R00220, EC 4.3.1.17, 4.3.1.19). Catalysed by L-serine dehydratase: PC2016_1189; threonine dehydratase: PC2016_0292.
- L-Ornithine => L-Proline. L-Ornithine <=> L-Proline + Ammonia (R00671, EC 4.3.1.12). Catalysed by ornithine cyclodeaminase: PC2016_3194.
- 2-Oxoglutarate <=> L-Glutamate. L-Alanine + 2-Oxoglutarate <=> Pyruvate + L-Glutamate (R00258, EC 2.6.1.2). Catalysed by alanine-synthesizing transaminase: PC2016_1370.
- (S)-1-Pyrroline-5-carboxylate => L-Proline. L-Proline + NAD+ <=> (S)-1-Pyrroline-5-carboxylate + NADH + H+ (R01248, EC 1.5.1.2). Catalysed by pyrroline-5-carboxylate reductase: PC2016_2727.
- O-Phospho-L-serine => L-Cysteine. O-Phospho-L-serine + Hydrogen sulfide <=> L-Cysteine + Orthophosphate (R07274, EC 2.5.1.47). Catalysed by cysteine synthase: PC2016_1989.
- L-Phenylalanine => L-Tyrosine. Tetrahydrobiopterin + L-Phenylalanine + Oxygen <=> Dihydrobiopterin + L-Tyrosine + H2O (R01795, EC 1.14.16.1). Catalysed by phenylalanine-4-hydroxylase: PC2016_2168.
- L-Histidinol => L-Histidine. L-Histidinol + 2 NAD+ + H2O <=> L-Histidine + 2 NADH + 2 H+ (R01158, EC 1.1.1.23). Catalysed by histidinol dehydrogenase: PC2016_3250.
- L-Leucine <=> 4-Methyl-2-oxopentanoate. L-Leucine + 2-Oxoglutarate <=> 4-Methyl-2-oxopentanoate + L-Glutamate (R01090, EC 2.6.1.42). Catalysed by branched-chain amino acid aminotransferase: PC2016_1314.

This pathway is Biosynthesis of amino acids - Pseudoalteromonas carrageenovora.
KEGG pathway pcar01230
Class: Pathway map

This map presents a modular architecture of the biosynthesis pathways of twenty amino acids, which may be viewed as consisting of the core part and its extensions. The core part is the KEGG module for conversion of three-carbon compounds from glyceraldehyde-3P to pyruvate, together with the pathways around serine and glycine. This KEGG module is the most conserved one in the KEGG MODULE database and is found in almost all the completely sequenced genomes. The extensions are the pathways containing the reaction modules RM001, RM033, RM032, and RM002 for biosynthesis of branched-chain amino acids (left) and basic amino acids (bottom), and the pathways for biosynthesis of histidine and aromatic amino acids (top right). It is interesting to note that the so-called essential amino acids that cannot be synthesized in human and other organisms generally appear in these extensions. Furthermore, the bottom extension of basic amino acids appears to be most divergent containing multiple pathways for lysine biosynthesis and multiple gene sets for arginine biosynthesis.

Modules complete in this genome:
- Valine/isoleucine biosynthesis, pyruvate => valine / 2-oxobutanoate => isoleucine (M00019)
- Serine biosynthesis, glycerate-3P => serine (M00020)
- Cysteine biosynthesis, serine => cysteine (M00021)
- Shikimate pathway, phosphoenolpyruvate + erythrose-4P => chorismate (M00022)
- Tryptophan biosynthesis, chorismate => tryptophan (M00023)
- Histidine biosynthesis, PRPP => histidine (M00026)
- Ornithine biosynthesis, glutamate => ornithine (M00028)
- Citrate cycle, first carbon oxidation, oxaloacetate => 2-oxoglutarate (M00010)
- Glycolysis, core module involving three-carbon compounds (M00002)
- PRPP biosynthesis, ribose-5P => PRPP (M00005)
- Pentose phosphate pathway, non-oxidative phase, fructose-6P => ribose-5P (M00007)
- Proline biosynthesis, glutamate => proline (M00015)
- Lysine biosynthesis, succinyl-DAP pathway, aspartate => lysine (M00016)
- Methionine biosynthesis, aspartate => homoserine => methionine (M00017)
- Threonine biosynthesis, aspartate => homoserine => threonine (M00018)
- Isoleucine biosynthesis, threonine => 2-oxobutanoate => isoleucine (M00570)
- Leucine biosynthesis, 2-oxoisovalerate => 2-oxoisocaproate (M00432)
- Arginine biosynthesis, ornithine => arginine (M00844)
